NGO_556 (aimeepotter/Gc_GENRE_2022): Oxidative Phosphorylation
Organism: an organism or community that the file does not name
8 reactions and 31 genes.
The model file names no subsystems; reactions are grouped by the subsystem or pathway that their identifiers have in BiGG, VMH, KEGG or MetaCyc, so a group may be only a fragment of its pathway.

1. ATP synthase (four protons for one ATP) (ATPS4rpp), EC 3.6.3.14
   ADP [cytosol] + 4 H [periplasm] + Phosphate [cytosol] ⇌ ATP [cytosol] + H2O [cytosol] + 3 H [cytosol]
   Genes: (NGO2146 and NGO2145 and NGO2144 and NGO2151 and NGO2150 and NGO2149 and NGO2148 and NGO2147) or (NGO2146 and NGO2145 and NGO2144 and NGO2151 and NGO2150 and NGO2149 and NGO2148 and NGO2147 and NGO2143)

2. L-Lactate dehydrogenase (ubiquinone) (L_LACD2), EC 1.1.2.3
   L-Lactate + Ubiquinone-8 → Pyruvate + Ubiquinol-8  (cytosol)
   Genes: NGO0639 or (NGO0904 and NGO0905 and NGO0906)

3. D-lactate dehydrogenase (LDH_D2)
   D-Lactate + Ubiquinone-8 → Pyruvate + Ubiquinol-8  (cytosol)
   Genes: NGO0890

4. NADH dehydrogenase (ubiquinone-8 & 3 protons) (NADH16pp), EC 1.6.5.3
   1e-07 Flavin-adenine-dinucleotide-oxidized [cytosol] + 3 H [cytosol] + Nicotinamide-adenine-dinucleotide--reduced [cytosol] + Ubiquinone-8 [cytosol] → 2 H [periplasm] + Nicotinamide-adenine-dinucleotide [cytosol] + Ubiquinol-8 [cytosol]
   Genes: NGO1751 and NGO1750 and NGO1749 and NGO1748 and NGO1747 and NGO1746 and NGO1745 and NGO1744 and NGO1743 and NGO1742 and NGO1741 and NGO1740 and NGO1738 and NGO1737

5. NAD transhydrogenase (NADTRHD), EC 1.6.1.1, 1.6.1.2, 1.6.1.3
   Nicotinamide-adenine-dinucleotide + Nicotinamide-adenine-dinucleotide-phosphate--reduced → Nicotinamide-adenine-dinucleotide--reduced + Nicotinamide-adenine-dinucleotide-phosphate  (cytosol)
   Genes: NGO1472 and NGO1470

6. NADH dehydrogenase (ubiquinone-8 ) (NADH5)
   1e-07 Flavin-adenine-dinucleotide-oxidized + H + Nicotinamide-adenine-dinucleotide--reduced + Ubiquinone-8 → Nicotinamide-adenine-dinucleotide + Ubiquinol-8  (cytosol)
   Genes: NGO1751

7. NAD(P) transhydrogenase (THD2pp), EC 1.6.1.1
   2 H [periplasm] + Nicotinamide-adenine-dinucleotide--reduced [cytosol] + Nicotinamide-adenine-dinucleotide-phosphate [cytosol] → 2 H [cytosol] + Nicotinamide-adenine-dinucleotide [cytosol] + Nicotinamide-adenine-dinucleotide-phosphate--reduced [cytosol]
   Genes: NGO1472 and NGO1470

8. NADPH Quinone Reductase (Ubiquinone-8) (NADPHQR2)
   1e-07 Flavin-adenine-dinucleotide-oxidized + H + Nicotinamide-adenine-dinucleotide-phosphate--reduced + Ubiquinone-8 → Nicotinamide-adenine-dinucleotide-phosphate + Ubiquinol-8  (cytosol)
   Genes: NGO1473

Genes: NGO2146, NGO2145, NGO2144, NGO2151, NGO2150, NGO2149, NGO2148, NGO2147, NGO2143, NGO0639, NGO0904, NGO0905, NGO0906, NGO1751, NGO1750, NGO1749, NGO1748, NGO1747, NGO1746, NGO1745, NGO1744, NGO1743, NGO1742, NGO1741, NGO1740, NGO1738, NGO1737, NGO1473, NGO1472, NGO1470, NGO0890